A KEGG organism pathway
Organism: Enterobacter kobei DSM 13645 (Prokaryotes > Bacteria > Enterobacteria > Enterobacter)
Genes are placed on KEGG's reference pathway by orthology. The organism may not use every step.
Only part of this genome's gene assignments is listed here.

## Reactions
- Urea => CO2. Urea + H2O <=> CO2 + 2 Ammonia (R00131, EC 3.5.1.5). Catalysed by urease subunit alpha: BFV64_19795; urease subunit beta: BFV64_19790; urease subunit gamma: BFV64_19785.
- Urea => HCO3-. Urea + 2 H2O <=> HCO3- + 2 Ammonia (R13420, EC 3.5.1.5). Catalysed by urease subunit alpha: BFV64_19795; urease subunit beta: BFV64_19790; urease subunit gamma: BFV64_19785.

Name of this pathway: Atrazine degradation - Enterobacter kobei DSM 13645
KEGG pathway ekb00791
Class: Metabolism > Xenobiotics biodegradation and metabolism
